One subsystem of AGORA2 Escherichia coli NCCP15658, a genome-scale metabolic model of Escherichia coli NCCP15658, version 2.01: 23 reactions and 22 genes.

1. Carbamoyl-Phosphate Synthase (Glutamine-Hydrolysing), EC 6.3.5.5
   2 ATP + L-glutamine + Water + Bicarbonate → 2 ADP + Carbamoyl phosphate + L-glutamate + 2 proton + hydrogenphosphate  (cytosol)
   Genes: 1169862.3.33_4.peg or 1169862.3.34_1.peg

2. aspartate carbamoyltransferase, EC 2.1.3.2
   L-aspartate + Carbamoyl phosphate → N-Carbamoyl-L-aspartate + proton + hydrogenphosphate  (cytosol)
   Genes: 1169862.3.5237_5.peg

3. Dihydroorotase, EC 3.5.2.3
   (S)-dihydroorotate + Water ⇌ N-Carbamoyl-L-aspartate + proton  (cytosol)
   Genes: 1169862.3.1351_6.peg

4. CTP Synthase (Glutamine), EC 6.3.4.2
   ATP + L-glutamine + Water + UTP → ADP + CTP + L-glutamate + 2 proton + hydrogenphosphate  (cytosol)
   Genes: 1169862.3.3607_19.peg

5. dihydoorotic acid dehydrogenase (quinone8), EC 1.3.5.2
   (S)-dihydroorotate + Ubiquinone-8 → Orotate + Ubiquinol-8  (cytosol)
   Genes: 1169862.3.1062_12.peg

6. Orotidine-5-phosphate pyrophosphate phosphoribosyltransferase, EC 2.4.2.10
   Orotate + 5-Phospho-alpha-D-ribose 1-diphosphate → Orotidine 5-phosphate + Diphosphate  (cytosol)
   Genes: 1169862.3.4537_13.peg

7. Orotidine-5-Phosphate Decarboxylase, EC 4.1.1.23
   proton + Orotidine 5-phosphate → Carbon dioxide + UMP  (cytosol)
   Genes: 1169862.3.1750_14.peg

8. dihydroorotic acid (menaquinone-8), EC 1.3.5.2
   (S)-dihydroorotate + Menaquinone 8 → Menaquinol 8 + Orotate  (cytosol)
   Genes: 1169862.3.1062_12.peg

9. Uridine Kinase (ATP:Uridine), EC 2.7.1.213, 2.7.1.48
   ATP + Uridine → ADP + proton + UMP  (cytosol)
   Genes: WAI_RS0113740 or WP_001295424.1 or (WP_000808390.1 or WAI_RS0117945)

10. cytidine kinase (dCTP:Cytidine), EC 2.7.1.48
   Cytidine + dCTP → CMP + dCDP + proton  (cytosol)
   Genes: WAI_RS0113740 or (WAI_RS0117945 or WP_000808390.1)

11. cytidine kinase (dUTP:Cytidine), EC 2.7.1.48
   Cytidine + dUTP → CMP + dUDP + proton  (cytosol)
   Genes: WAI_RS0113740 or (WAI_RS0117945 or WP_000808390.1)

12. cytidine kinase (dATP:Cytidine), EC 2.7.1.48
   Cytidine + dATP → CMP + dADP + proton  (cytosol)
   Genes: WAI_RS0113740 or (WAI_RS0117945 or WP_000808390.1)

13. cytidine kinase (dGTP:Cytidine), EC 2.7.1.48
   Cytidine + dGTP → CMP + dGDP + proton  (cytosol)
   Genes: WAI_RS0113740 or (WAI_RS0117945 or WP_000808390.1)

14. cytidine kinase (dTTP:Cytidine), EC 2.7.1.48
   Cytidine + dTTP → CMP + dTDP + proton  (cytosol)
   Genes: WAI_RS0113740 or (WP_000808390.1 or WAI_RS0117945)

15. uridine kinase (GTP:Uridine), EC 2.7.1.48
   GTP + Uridine → GDP + proton + UMP  (cytosol)
   Genes: WAI_RS0113740 or WP_001295424.1 or (WAI_RS0117945 or WP_000808390.1)

16. uridine kinase (ITP:Uridine), EC 2.7.1.48
   ITP(3-) + Uridine → proton + IDP(3-) + UMP  (cytosol)
   Genes: WAI_RS0113740 or WP_001295424.1 or (WAI_RS0117945 or WP_000808390.1)

17. uridine kinase (UTP:Uridine), EC 2.7.1.48
   Uridine + UTP → proton + UDP + UMP  (cytosol)
   Genes: WAI_RS0113740 or (WP_000808390.1 or WAI_RS0117945)

18. uridine kinase (dCTP:Uridine), EC 2.7.1.48
   dCTP + Uridine → dCDP + proton + UMP  (cytosol)
   Genes: WAI_RS0113740 or (WAI_RS0117945 or WP_000808390.1)

19. uridine kinase (dUTP:Uridine), EC 2.7.1.48
   dUTP + Uridine → dUDP + proton + UMP  (cytosol)
   Genes: WAI_RS0113740 or (WAI_RS0117945 or WP_000808390.1)

20. uridine kinase (dATP:Uridine), EC 2.7.1.48
   dATP + Uridine → dADP + proton + UMP  (cytosol)
   Genes: WAI_RS0113740 or (WAI_RS0117945 or WP_000808390.1)

21. uridine kinase (dGTP:Uridine), EC 2.7.1.48
   dGTP + Uridine → dGDP + proton + UMP  (cytosol)
   Genes: WAI_RS0113740 or (WP_000808390.1 or WAI_RS0117945)

22. uridine kinase (dTTP:Uridine), EC 2.7.1.48
   dTTP + Uridine → dTDP + proton + UMP  (cytosol)
   Genes: WAI_RS0113740 or (WP_000808390.1 or WAI_RS0117945)

23. yUMP synthetase, EC 4.2.1.70
   alpha-D-Ribose 5-phosphate + uracil ⇌ Water + Pseudouridine 5-phosphate  (cytosol)
   Genes: (WAI_RS0115470 and WAI_RS0119850) or (WAI_RS0114815 and WAI_RS0100300 and (WP_000846342.1 or WAI_RS0106745) and WAI_RS0107400 and (WP_000079092.1 or WAI_RS0116870) and WAI_RS0108540)

Genes: 1169862.3.5237_5.peg, 1169862.3.33_4.peg, 1169862.3.34_1.peg, 1169862.3.3607_19.peg, 1169862.3.1062_12.peg, 1169862.3.1351_6.peg, 1169862.3.1750_14.peg, 1169862.3.4537_13.peg, WAI_RS0113740, WP_001295424.1, WP_000808390.1, WAI_RS0117945, WAI_RS0115470, WAI_RS0119850, WAI_RS0114815, WAI_RS0100300, WP_000846342.1, WAI_RS0106745, WAI_RS0107400, WP_000079092.1, WAI_RS0116870, WAI_RS0108540

Subsystem: Pyrimidine synthesis